Pseudomonas_putida_KT2440_SEED_model (yw595/SEED): LOS core oligosaccharide biosynthesis
Organism: Pseudomonas putida KT2440
4 reactions and 3 genes.

- Sedoheptulose7-phosphate ⇌ D-Glycero-D-manno-heptose7-phosphate in the cytosol. sedoheptulose 7-phosphate isomerase (EC 5.-.-.-), encoded by peg.1313.
- ATP + D-Glycero-D-manno-heptose7-phosphate ⇌ ADP + D-Glycero-D-manno-heptose1-7-bisphosphate in the cytosol. D-glycero-D-manno-heptose 7-phosphate kinase (EC 2.7.-.-), encoded by peg.4867.
- H2O + D-Glycero-D-manno-heptose1-7-bisphosphate → Phosphate + H+ + D-Glycero-D-manno-heptose1-phosphate in the cytosol. D-glycero-D-manno-heptose 1,7-bisphosphate phosphatase (EC 3.1.-.-), encoded by peg.59.
- ATP + D-Glycero-D-manno-heptose1-phosphate ⇌ PPi + ADP-D-glycero-D-manno-heptose in the cytosol. D-glycero-D-manno-hepose 1-phosphate adenyltransferase (EC 2.7.-.-), encoded by peg.4867.

Genes: peg.4867, peg.59, peg.1313